Phosphonate and phosphinate metabolism in Pseudomonas aeruginosa
Subsystem of Pseudomonas_aeruginosa_X9820_SEED_model (liaochen1988/Source_code_for_Pseudomonas_Metabolomics_Paper), a genome-scale metabolic model of Pseudomonas aeruginosa. It holds 3 reactions and 4 genes.
The model file names no subsystems; reactions are grouped by the subsystem or pathway that their identifiers have in BiGG, VMH, KEGG or MetaCyc, so a group may be only a fragment of its pathway.

1. CTP:ethanolamine-phosphate cytidylyltransferase (rxn02961_c0), EC 2.7.7.14
   CTP + Ciliatine <=> PPi + H+ + CMPciliatine  (cytosol_0)
   Genes: fig|287.6627.peg.968 or fig|287.6627.peg.5327

2. (2-Aminoethyl)phosphonate:pyruvate aminotransferase (rxn02900_c0), EC 2.6.1.37
   Pyruvate + Ciliatine <=> L-Alanine + Phosphonoacetaldehyde  (cytosol_0)
   Genes: fig|287.6627.peg.3968

3. 2-Phosphonoacetaldehyde phosphonohydrolase (rxn00537_c0), EC 3.11.1.1
   H2O + Phosphonoacetaldehyde => Phosphate + H+ + Acetaldehyde  (cytosol_0)
   Genes: fig|287.6627.peg.3967

Genes: fig|287.6627.peg.968, fig|287.6627.peg.5327, fig|287.6627.peg.3967, fig|287.6627.peg.3968